S1_minglc_871_04-11-2021 (andreas-wagner-uzh/community-assembly-2022): Glyoxylate and dicarboxylate metabolism
Organism: an organism or community that the file does not name
7 reactions.
The model file names no subsystems; reactions are grouped by the subsystem or pathway that their identifiers have in BiGG, VMH, KEGG or MetaCyc, so a group may be only a fragment of its pathway.

1. Glycol:NAD+ oxidoreductase
   NAD + 1,2-Ethanediol ⇌ NADH + H+ + gcald  (cytosol)

2. Hydroxypyruvate carboxy-lyase
   hpyr → CO2 + gcald  (cytosol)

3. (3S)-3-Carboxy-3-hydroxypropanoyl-CoA glyoxylate-lyase
   Malyl-CoA ⇌ Acetyl-CoA + glx  (cytosol)

4. Glyoxylate:oxygen oxidoreductase
   H2O + O2 + glx → H2O2 + oxa  (cytosol)

5. Oxalate carboxy-lyase
   oxa → CO2 + for  (cytosol)

6. Succinyl-CoA:oxalate CoA-transferase
   Succinyl-CoA + oxa ⇌ Succinate + oxalcoa  (cytosol)

7. oxalate:oxygen oxidoreductase
   O2 + oxa → 2 CO2 + H2O2  (cytosol)